SRR9275234.asm1 (Gibbons-Lab/2021_microbiome_course_data): Fatty acid activation
Organism: an organism or community that the file does not name
7 reactions and 7 genes.
The model file names no subsystems; reactions are grouped by the subsystem or pathway that their identifiers have in BiGG, VMH, KEGG or MetaCyc, so a group may be only a fragment of its pathway.

1. Fatty acid  CoA ligase  hexadecanoate (FACOAL160), EC 6.2.1.3
   ATP + CoA + Hexadecanoate (n-C16:0) => AMP + Palmitoyl-CoA (n-C16:0CoA) + Diphosphate  (cytosol)
   Genes: k141_162_7 or k141_162_8 or k141_202_38 or k141_57_4 or k141_612_25 or k141_648_4 or k141_797_1

2. Fatty acid  CoA ligase  hexadecenoate (FACOAL161)
   ATP + CoA + Hexadecenoate (n-C16:1) => AMP + Hexadecenoyl-CoA (n-C16:1CoA) + Diphosphate  (cytosol)
   Genes: k141_162_7 or k141_162_8 or k141_202_38 or k141_57_4 or k141_648_4 or k141_797_1

3. Fatty acid  CoA ligase  octadecanoate (FACOAL180), EC 6.2.1.3
   ATP + CoA + Octadecanoate (n-C18:0) => AMP + Diphosphate + Stearoyl-CoA (n-C18:0CoA)  (cytosol)
   Genes: k141_162_7 or k141_162_8 or k141_202_38 or k141_57_4 or k141_648_4 or k141_797_1

4. Fatty acid  CoA ligase  octadecenoate (FACOAL181)
   ATP + CoA + Octadecenoate (n-C18:1) => AMP + Octadecenoyl-CoA (n-C18:1CoA) + Diphosphate  (cytosol)
   Genes: k141_162_7 or k141_162_8 or k141_202_38 or k141_57_4 or k141_648_4 or k141_797_1

5. Fatty-acid--CoA ligase (FACOAL1812)
   ATP + CoA + Vaccenic acid => AMP + Diphosphate + Vaccenyl coenzyme A  (cytosol)
   Genes: k141_162_8 or k141_202_38 or k141_797_1

6. Linoleic acid:CoA ligase (AMP-forming) (FACOAL1821), EC 6.2.1.3
   ATP + CoA + Linoleic acid (all cis C18:2) n-6 => AMP + Linoleic coenzyme A + Diphosphate  (cytosol)
   Genes: k141_162_7 or k141_162_8 or k141_202_38 or k141_57_4 or k141_648_4 or k141_797_1

7. Fatty-acid--CoA ligase (octanoate) (FACOAL80), EC 6.2.1.3
   ATP + CoA + Octanoate (n-C8:0) => AMP + Octanoyl-CoA (n-C8:0CoA) + Diphosphate  (cytosol)
   Genes: k141_162_7 or k141_162_8 or k141_202_38 or k141_57_4 or k141_612_25 or k141_648_4 or k141_797_1